One subsystem of blankName (saracardoso/Metabolic_Models), a genome-scale metabolic model of Homo sapiens: 76 reactions and 13 genes.

reaction | equation | compartment | EC | gene rule | PMID
MAR07373 | H2O + keratan sulfate I -> 6-deoxy-L-galactose + keratan sulfate I, degradation product 1 | extracellular | 3.2.1.51 | FUCA2 or FUCA1 | - Closed in the default model.
MAR07375 | H2O + keratan sulfate I -> 6-deoxy-L-galactose + keratan sulfate I, degradation product 1 | lysosome | 3.2.1.51 | FUCA2 or FUCA1 | -
MAR07376 | H2O + keratan sulfate I, degradation product 1 -> [protein]-L-asparagine + keratan sulfate I, degradation product 2 | lysosome | 3.5.1.26 | AGA | -
MAR07377 | H2O + keratan sulfate I, degradation product 2 -> keratan sulfate I, degradation product 3 + N-acetylglucosamine | lysosome | 3.2.1.96 | ENGASE | -
MAR07378 | H2O + keratan sulfate I, degradation product 3 -> keratan sulfate I, degradation product 4 + N-acetylneuraminate | lysosome | 3.1.6.4, 3.2.1.18, 3.2.1.23, 3.4.16.5 | CTSA and GALNS and GLB1 and NEU1 | -
MAR07379 | H2O + keratan sulfate I, degradation product 4 -> H+ + keratan sulfate I, degradation product 5 + sulfate | lysosome | 3.1.6.4, 3.2.1.18, 3.2.1.23, 3.4.16.5 | CTSA and GALNS and GLB1 and NEU1 | -
MAR07380 | 2 H2O + keratan sulfate I, degradation product 5 -> 2 galactose + keratan sulfate I, degradation product 6 | lysosome | 3.1.6.4, 3.2.1.18, 3.2.1.23, 3.4.16.5 | CTSA and GALNS and GLB1 and NEU1 | -
MAR07381 | H2O + keratan sulfate I, degradation product 6 -> H+ + keratan sulfate I, degradation product 7 + sulfate | lysosome | 3.1.6.14 | GNS | - Closed in the default model.
MAR07383 | 2 H2O + keratan sulfate I, degradation product 7 -> keratan sulfate I, degradation product 8 + 2 N-acetylglucosamine | lysosome | 3.2.1.52 | HEXB or HEXD or HEXA | - Closed in the default model.
MAR07384 | H2O + keratan sulfate I, degradation product 8 -> galactose + keratan sulfate I, degradation product 9 | lysosome | 3.1.6.4, 3.2.1.18, 3.2.1.23, 3.4.16.5 | CTSA and GALNS and GLB1 and NEU1 | -
MAR07385 | H2O + keratan sulfate I, degradation product 9 -> H+ + keratan sulfate I, degradation product 10 + sulfate | lysosome | 3.1.6.14 | GNS | - Closed in the default model.
MAR07386 | H2O + keratan sulfate I, degradation product 10 -> keratan sulfate I, degradation product 11 + N-acetylglucosamine | lysosome | 3.2.1.52 | HEXB or HEXD or HEXA | - Closed in the default model.
MAR07388 | H2O + keratan sulfate I, degradation product 11 -> galactose + keratan sulfate I, degradation product 12 | lysosome | 3.1.6.4, 3.2.1.18, 3.2.1.23, 3.4.16.5 | CTSA and GALNS and GLB1 and NEU1 | -
MAR07389 | H2O + keratan sulfate I, degradation product 12 -> H+ + keratan sulfate I, degradation product 13 + sulfate | lysosome | 3.1.6.14 | GNS | - Closed in the default model.
MAR07390 | H2O + keratan sulfate I, degradation product 13 -> keratan sulfate I, degradation product 14 + N-acetylglucosamine | lysosome | 3.2.1.52 | HEXB or HEXD or HEXA | - Closed in the default model.
MAR07392 | H2O + keratan sulfate I, degradation product 14 -> galactose + keratan sulfate I, degradation product 15 | lysosome | 3.1.6.4, 3.2.1.18, 3.2.1.23, 3.4.16.5 | CTSA and GALNS and GLB1 and NEU1 | -
MAR07393 | H2O + keratan sulfate I, degradation product 15 -> H+ + keratan sulfate I, degradation product 16 + sulfate | lysosome | 3.1.6.14 | GNS | - Closed in the default model.
MAR07394 | H2O + keratan sulfate I, degradation product 16 -> keratan sulfate I, degradation product 17 + N-acetylglucosamine | lysosome | 3.2.1.52 | HEXB or HEXD or HEXA | - Closed in the default model.
MAR07396 | H2O + keratan sulfate I, degradation product 17 -> galactose + keratan sulfate I, degradation product 18 | lysosome | 3.1.6.4, 3.2.1.18, 3.2.1.23, 3.4.16.5 | CTSA and GALNS and GLB1 and NEU1 | -
MAR07397 | H2O + keratan sulfate I, degradation product 18 -> H+ + keratan sulfate I, degradation product 19 + sulfate | lysosome | 3.1.6.14 | GNS | - Closed in the default model.
MAR07399 | H2O + keratan sulfate I, degradation product 19 -> keratan sulfate I, degradation product 20 + N-acetylglucosamine | lysosome | 3.2.1.52 | HEXB or HEXD or HEXA | - Closed in the default model.
MAR07400 | H2O + keratan sulfate I, degradation product 20 -> galactose + keratan sulfate I, degradation product 21 | lysosome | 3.1.6.4, 3.2.1.18, 3.2.1.23, 3.4.16.5 | CTSA and GALNS and GLB1 and NEU1 | -
MAR07401 | H2O + keratan sulfate I, degradation product 21 -> H+ + keratan sulfate I, degradation product 22 + sulfate | lysosome | 3.1.6.14 | GNS | - Closed in the default model.
MAR07402 | H2O + keratan sulfate I, degradation product 22 -> keratan sulfate I, degradation product 23 + N-acetylglucosamine | lysosome | 3.2.1.52 | HEXB or HEXD or HEXA | - Closed in the default model.
MAR07404 | H2O + keratan sulfate I, degradation product 23 -> galactose + keratan sulfate I, degradation product 24 | lysosome | 3.1.6.4, 3.2.1.18, 3.2.1.23, 3.4.16.5 | CTSA and GALNS and GLB1 and NEU1 | -
MAR07405 | H2O + keratan sulfate I, degradation product 24 -> H+ + keratan sulfate I, degradation product 25 + sulfate | lysosome | 3.1.6.14 | GNS | - Closed in the default model.
MAR07406 | H2O + keratan sulfate I, degradation product 25 -> keratan sulfate I, degradation product 26 + N-acetylglucosamine | lysosome | 3.2.1.52 | HEXB or HEXD or HEXA | - Closed in the default model.
MAR07408 | H2O + keratan sulfate I, degradation product 26 -> galactose + keratan sulfate I, degradation product 27 | lysosome | 3.1.6.4, 3.2.1.18, 3.2.1.23, 3.4.16.5 | CTSA and GALNS and GLB1 and NEU1 | -
MAR07409 | H2O + keratan sulfate I, degradation product 27 -> H+ + keratan sulfate I, degradation product 28 + sulfate | lysosome | 3.1.6.14 | GNS | - Closed in the default model.
MAR07410 | H2O + keratan sulfate I, degradation product 28 -> keratan sulfate I, degradation product 29 + N-acetylglucosamine | lysosome | 3.2.1.52 | HEXB or HEXD or HEXA | - Closed in the default model.
MAR07412 | H2O + keratan sulfate I, degradation product 29 -> galactose + keratan sulfate I, degradation product 30 | lysosome | 3.1.6.4, 3.2.1.18, 3.2.1.23, 3.4.16.5 | CTSA and GALNS and GLB1 and NEU1 | -
MAR07413 | H2O + keratan sulfate I, degradation product 30 -> H+ + keratan sulfate I, degradation product 31 + sulfate | lysosome | 3.1.6.14 | GNS | - Closed in the default model.
MAR07414 | H2O + keratan sulfate I, degradation product 31 -> keratan sulfate I, degradation product 32 + N-acetylglucosamine | lysosome | 3.2.1.52 | HEXB or HEXD or HEXA | - Closed in the default model.
MAR07416 | H2O + keratan sulfate I, degradation product 32 -> galactose + keratan sulfate I, degradation product 33 | lysosome | 3.1.6.4, 3.2.1.18, 3.2.1.23, 3.4.16.5 | CTSA and GALNS and GLB1 and NEU1 | -
MAR07417 | H2O + keratan sulfate I, degradation product 33 -> H+ + keratan sulfate I, degradation product 34 + sulfate | lysosome | 3.1.6.14 | GNS | - Closed in the default model.
MAR07419 | H2O + keratan sulfate I, degradation product 34 -> keratan sulfate I, degradation product 35 + N-acetylglucosamine | lysosome | 3.2.1.52 | HEXB or HEXD or HEXA | - Closed in the default model.
MAR07420 | H2O + keratan sulfate I, degradation product 35 -> galactose + keratan sulfate I, degradation product 36 | lysosome | 3.1.6.4, 3.2.1.18, 3.2.1.23, 3.4.16.5 | CTSA and GALNS and GLB1 and NEU1 | -
MAR07421 | H2O + keratan sulfate I, degradation product 36 -> H+ + keratan sulfate I, degradation product 37 + sulfate | lysosome | 3.1.6.14 | GNS | - Closed in the default model.
MAR07422 | H2O + keratan sulfate I, degradation product 37 -> keratan sulfate I, degradation product 38 + N-acetylglucosamine | lysosome | 3.2.1.52 | HEXB or HEXD or HEXA | - Closed in the default model.
MAR07424 | H2O + keratan sulfate I, degradation product 38 -> galactose + keratan sulfate I, degradation product 39 | lysosome | 3.1.6.4, 3.2.1.18, 3.2.1.23, 3.4.16.5 | CTSA and GALNS and GLB1 and NEU1 | -
MAR07425 | H2O + keratan sulfate I, degradation product 39 -> keratan sulfate I, degradation product 40 + N-acetylglucosamine | lysosome | 3.2.1.52 | HEXB or HEXD or HEXA | -
MAR07426 | H2O + keratan sulfate I, degradation product 40 -> galactose + keratan sulfate I, degradation product 41 | lysosome | 3.1.6.4, 3.2.1.18, 3.2.1.23, 3.4.16.5 | CTSA and GALNS and GLB1 and NEU1 | -
MAR07427 | H2O + keratan sulfate I, degradation product 41 -> (alpha-D-mannosyl)2-beta-D-mannosyl-N-acetylglucosamine + N-acetylglucosamine | lysosome | 3.2.1.52 | HEXB or HEXD or HEXA | -
MAR07423 | 2 H2O + keratan sulfate I, degradation product 36 -> H+ + keratan sulfate I, degradation product 38 + N-acetylglucosamine + sulfate | lysosome | 3.2.1.52 | HEXB or HEXD or HEXA | -
MAR07418 | 2 H2O + keratan sulfate I, degradation product 33 -> H+ + keratan sulfate I, degradation product 35 + N-acetylglucosamine + sulfate | lysosome | 3.2.1.52 | HEXB or HEXD or HEXA | -
MAR07415 | 2 H2O + keratan sulfate I, degradation product 30 -> H+ + keratan sulfate I, degradation product 32 + N-acetylglucosamine + sulfate | lysosome | 3.2.1.52 | HEXB or HEXD or HEXA | -
MAR07411 | 2 H2O + keratan sulfate I, degradation product 27 -> H+ + keratan sulfate I, degradation product 29 + N-acetylglucosamine + sulfate | lysosome | 3.2.1.52 | HEXB or HEXD or HEXA | -
MAR07407 | 2 H2O + keratan sulfate I, degradation product 24 -> H+ + keratan sulfate I, degradation product 26 + N-acetylglucosamine + sulfate | lysosome | 3.2.1.52 | HEXB or HEXD or HEXA | -
MAR07403 | 2 H2O + keratan sulfate I, degradation product 21 -> H+ + keratan sulfate I, degradation product 23 + N-acetylglucosamine + sulfate | lysosome | 3.2.1.52 | HEXB or HEXD or HEXA | -
MAR07398 | 2 H2O + keratan sulfate I, degradation product 18 -> H+ + keratan sulfate I, degradation product 20 + N-acetylglucosamine + sulfate | lysosome | 3.2.1.52 | HEXB or HEXD or HEXA | -
MAR07395 | 2 H2O + keratan sulfate I, degradation product 15 -> H+ + keratan sulfate I, degradation product 17 + N-acetylglucosamine + sulfate | lysosome | 3.2.1.52 | HEXB or HEXD or HEXA | -
MAR07391 | 2 H2O + keratan sulfate I, degradation product 12 -> H+ + keratan sulfate I, degradation product 14 + N-acetylglucosamine + sulfate | lysosome | 3.2.1.52 | HEXB or HEXD or HEXA | -
MAR07387 | 2 H2O + keratan sulfate I, degradation product 9 -> H+ + keratan sulfate I, degradation product 11 + N-acetylglucosamine + sulfate | lysosome | 3.2.1.52 | HEXB or HEXD or HEXA | -
MAR07382 | 3 H2O + keratan sulfate I, degradation product 6 -> H+ + keratan sulfate I, degradation product 8 + 2 N-acetylglucosamine + sulfate | lysosome | 3.2.1.52 | HEXB or HEXD or HEXA | -
MAR07455 | H2O + keratan sulfate II (core 2-linked) -> keratan sulfate II (core 2-linked), degradation product 1 + N-acetylneuraminate | lysosome | 3.1.6.4, 3.2.1.18, 3.2.1.23, 3.4.16.5 | CTSA and GALNS and GLB1 and NEU1 | -
MAR07456 | H2O + keratan sulfate II (core 2-linked), degradation product 1 -> H+ + keratan sulfate II (core 2-linked), degradation product 2 + sulfate | lysosome | 3.1.6.4, 3.2.1.18, 3.2.1.23, 3.4.16.5 | CTSA and GALNS and GLB1 and NEU1 | -
MAR07457 | 2 H2O + keratan sulfate II (core 2-linked), degradation product 2 -> 2 galactose + keratan sulfate II (core 2-linked), degradation product 3 | lysosome | 3.1.6.4, 3.2.1.18, 3.2.1.23, 3.4.16.5 | CTSA and GALNS and GLB1 and NEU1 | -
MAR07458 | H2O + keratan sulfate II (core 2-linked), degradation product 3 -> H+ + keratan sulfate II (core 2-linked), degradation product 4 + sulfate | lysosome | 3.1.6.14 | GNS | - Closed in the default model.
MAR07460 | H2O + keratan sulfate II (core 2-linked), degradation product 4 -> keratan sulfate II (core 2-linked), degradation product 5 + N-acetylglucosamine | lysosome | 3.2.1.52 | HEXB or HEXD or HEXA | - Closed in the default model.
MAR07461 | H2O + keratan sulfate II (core 2-linked), degradation product 5 -> galactose + keratan sulfate II (core 2-linked), degradation product 6 | lysosome | 3.1.6.4, 3.2.1.18, 3.2.1.23, 3.4.16.5 | CTSA and GALNS and GLB1 and NEU1 | -
MAR07462 | 2 H2O + keratan sulfate II (core 2-linked), degradation product 6 -> H+ + keratan sulfate II (core 2-linked), degradation product 8 + N-acetylglucosamine + sulfate | lysosome | 3.2.1.52 | HEXB or HEXD or HEXA | -
MAR07465 | H2O + keratan sulfate II (core 2-linked), degradation product 8 -> galactose + keratan sulfate II (core 2-linked), degradation product 9 | lysosome | 3.1.6.4, 3.2.1.18, 3.2.1.23, 3.4.16.5 | CTSA and GALNS and GLB1 and NEU1 | -
MAR07466 | H2O + keratan sulfate II (core 2-linked), degradation product 9 -> F1alpha + N-acetylglucosamine | lysosome | 3.2.1.52 | HEXB or HEXD or HEXA | -
MAR07467 | F1alpha + H2O -> core 6 + galactose | lysosome | 3.1.6.4, 3.2.1.18, 3.2.1.23, 3.4.16.5 | CTSA and GALNS and GLB1 and NEU1 | -
MAR07468 | core 6 + H2O -> N-acetylglucosamine + Tn-antigen | lysosome | - | - | -
MAR07469 | H+ + Tn-antigen + UDP -> [protein]-L-serine + UDP-N-acetyl-D-galactosamine | lysosome | 3.2.1.49 | NAGA | - Closed in the default model.
N-Acetylgalactosaminidase, Alpha- | H+ + Tn-antigen + UDP -> UDP-N-acetyl-D-galactosamine + Protein-Linked Serine Or Threonine Residue (O-Glycosylation Site) | lysosome | 3.2.1.49 | NAGA | 2174888, 2551294
MAR07463 | H2O + keratan sulfate II (core 2-linked), degradation product 6 -> H+ + keratan sulfate II (core 2-linked), degradation product 7 + sulfate | lysosome | 3.1.6.14 | GNS | - Closed in the default model.
MAR07464 | H2O + keratan sulfate II (core 2-linked), degradation product 7 -> keratan sulfate II (core 2-linked), degradation product 8 + N-acetylglucosamine | lysosome | 3.2.1.52 | HEXB or HEXD or HEXA | - Closed in the default model.
MAR07459 | 2 H2O + keratan sulfate II (core 2-linked), degradation product 3 -> H+ + keratan sulfate II (core 2-linked), degradation product 5 + N-acetylglucosamine + sulfate | lysosome | 3.2.1.52 | HEXB or HEXD or HEXA | -
MAR07484 | H2O + keratan sulfate II (core 4-linked) -> keratan sulfate II (core 4-linked), degradation product 1 + N-acetylneuraminate | lysosome | 3.1.6.4, 3.2.1.18, 3.2.1.23, 3.4.16.5 | CTSA and GALNS and GLB1 and NEU1 | -
MAR07485 | H2O + keratan sulfate II (core 4-linked), degradation product 1 -> H+ + keratan sulfate II (core 4-linked), degradation product 2 + sulfate | lysosome | 3.1.6.4, 3.2.1.18, 3.2.1.23, 3.4.16.5 | CTSA and GALNS and GLB1 and NEU1 | -
MAR07486 | 2 H2O + keratan sulfate II (core 4-linked), degradation product 2 -> 2 galactose + keratan sulfate II (core 4-linked), degradation product 3 | lysosome | 3.1.6.4, 3.2.1.18, 3.2.1.23, 3.4.16.5 | CTSA and GALNS and GLB1 and NEU1 | -
MAR07487 | H2O + keratan sulfate II (core 4-linked), degradation product 3 -> H+ + keratan sulfate II (core 4-linked), degradation product 4 + sulfate | lysosome | 3.1.6.14 | GNS | - Closed in the default model.
MAR07489 | 2 H2O + keratan sulfate II (core 4-linked), degradation product 4 -> keratan sulfate II (core 2-linked), degradation product 5 + 2 N-acetylglucosamine | lysosome | 3.2.1.52 | HEXB or HEXD or HEXA | - Closed in the default model.
MAR07488 | 3 H2O + keratan sulfate II (core 4-linked), degradation product 3 -> H+ + keratan sulfate II (core 2-linked), degradation product 5 + 2 N-acetylglucosamine + sulfate | lysosome | 3.2.1.52 | HEXB or HEXD or HEXA | -

Genes: FUCA2, FUCA1, AGA, ENGASE, CTSA, GALNS, GLB1, NEU1, GNS, HEXB, HEXD, HEXA, NAGA

Subsystem: Keratan sulfate degradation